A KEGG organism pathway
Organism: Mesomycoplasma hyorhinis MCLD (Prokaryotes > Bacteria > Mycoplasmatota > Mesomycoplasma)
The steps and any description are KEGG's general ones. This genome's genes are matched to them by orthology.

[Genes]
dnaA (SRH_02175): chromosomal replication initiator protein [K02313]

This pathway is Two-component system - Mesomycoplasma hyorhinis MCLD.
KEGG pathway mhm02020
Class: Environmental Information Processing > Signal transduction
